One subsystem of AGORA2 Enterococcus faecium TX0133a04, a genome-scale metabolic model of Enterococcus faecium TX0133a04, version 2.01: 13 reactions and 15 genes.

- 2-Deoxy-5-hydroxymethylcytidine-5-diphosphate + ATP <=> 2-Deoxy-5-hydroxymethylcytidine-5-triphosphate + ADP in the cytosol. ATP:2-deoxy-5-hydroxymethylcytidine-5-diphosphate phosphotransferase, encoded by WP_002321115.1.
- dCMP + H2O + H+ => dUMP + Ammonium in the cytosol. dCMP deaminase irreversible, encoded by HMPREF9525_RS01025.
- dCTP + 2 H2O => dUMP + Ammonium + Diphosphate in the cytosol. dCTP aminohydrolase (dUMP-forming), encoded by E6A31_RS00255 [WP_002289205.1] or HMPREF9525_RS01230.
- Deoxycytidine + H2O + H+ => Deoxyuridine + Ammonium in the cytosol. Deoxycytidine Deaminase (EC 3.5.4.5), encoded by (HMPREF9525_RS01230 or E6A31_RS00255 [WP_002289205.1]) or HMPREF9525_RS02580.
- (S)-dihydroorotate + NAD+ => H+ + NADH + Orotate in the cytosol. NAD dependent dihydoorotic acid dehydrogenase, encoded by 749523.3.2200_11.peg or 749523.3.2201_10.peg.
- 5,6-dihydrouracil + H2O => N-carbamoyl-beta-alaninate + H+ in the cytosol. Dihydropyrimidinase (5, 6-Dihydrouracil) (EC 3.5.2.2), encoded by HMPREF9525_RS11050.
- dUTP + H2O => dUMP + H+ + Diphosphate in the cytosol. DUTP Diphosphatase (EC 3.6.1.-, 3.6.1.23, 3.6.1.9), encoded by HMPREF9525_RS12220 or (HMPREF9525_RS00990 or E6A31_RS05850 [WP_002289121.1]).
- 5,6-dihydrouracil + NAD+ => H+ + NADH + uracil in the cytosol. 5, 6-Dihydrouracil:NAD+ Oxidoreductase (EC 1.3.1.1), encoded by E6A31_RS07455 [WP_002289140.1] or HMPREF9525_RS02225.
- phosphate + Uridine <=> alpha-D-Ribose 1-phosphate + uracil in the cytosol. Pyrimidine-Nucleoside Phosphorylase (Uracil) (EC 2.4.2.2, 2.4.2.3), encoded by HMPREF9525_RS01220 or E6A31_RS00245 [WP_002289207.1].
- cytosine + alpha-D-Ribose 1-phosphate <=> Cytidine + phosphate in the cytosol. pyrimidine nucleoside phosphorylase cytosine (EC 2.4.2.2), encoded by HMPREF9525_RS01220 or E6A31_RS00245 [WP_002289207.1].
- Cytidine + H2O + H+ => Ammonium + Uridine in the cytosol. Cytidine Deaminase (EC 3.5.4.5), encoded by (E6A31_RS00255 [WP_002289205.1] or HMPREF9525_RS01230) or HMPREF9525_RS02580.
- H+ + NADH + Thymine => 5,6-dihydrothymine + NAD+ in the cytosol. 5, 6-Dihydrothymine:NAD+ Oxidoreductase (EC 1.3.1.1), encoded by HMPREF9525_RS02225 or E6A31_RS07455 [WP_002289140.1].
- 5,6-dihydrothymine + H2O => 3-Ureidoisobutyrate + H+ in the cytosol. Dihydropyrimidinase (Dihydrothymine) (EC 3.5.2.2), encoded by HMPREF9525_RS11050.

Genes: WP_002321115.1, E6A31_RS00255, HMPREF9525_RS01230, HMPREF9525_RS02580, HMPREF9525_RS01025, 749523.3.2200_11.peg, 749523.3.2201_10.peg, HMPREF9525_RS11050, HMPREF9525_RS12220, HMPREF9525_RS00990, E6A31_RS05850, HMPREF9525_RS01220, E6A31_RS00245, E6A31_RS07455, HMPREF9525_RS02225

Subsystem: Pyrimidine catabolism